Path2Models BMID000000141338: Terpenoid backbone biosynthesis
Organism: Croceibacter atlanticus (strain ATCC BAA-628 / HTCC2559 / KCTC 12090)
15 reactions and 15 genes.
The model assigns no subsystems; reactions are grouped by the KEGG pathway of their KEGG reaction, so a group may be only a fragment of its pathway. Arrows are two-way because the pipeline did not curate directions.

1. Acetyl-CoA:acetyl-CoA C-acetyltransferase (MNXR341_i), EC 2.3.1.16, 2.3.1.9
   CoA + acetoacetyl-CoA(4-) ⇌ 2 acetyl-CoA(4-)  (intracellular)
   Genes: CA2559_RS11700

2. 1-Deoxy-D-xylulose-5-phosphate pyruvate-lyase (carboxylating) (MNXR1819_i), EC 2.2.1.7
   H(+) + pyruvate + D-glyceraldehyde 3-phosphate ⇌ CO(2) + 1-deoxy-D-xylulose 5-phosphate(2-)  (intracellular)
   Genes: CA2559_RS04170 or MetaCyc_GHTE_844_MONOMER

3. ATP:(R)-5-diphosphomevalonate carboxy-lyase (adding ATP; isopentenyl-diphosphate-forming) (MNXR55296_i), EC 4.1.1.33
   H(+) + CO(2) + ADP + Isopentenyl diphosphate + phosphate ⇌ ATP + (R)-Mevalonate-5-diphosphate  (intracellular)
   Genes: CA2559_RS04625 or MetaCyc_GHTE_936_MONOMER

4. ATP:(R)-5-phosphomevalonate phosphotransferase (MNXR55839_i), EC 2.7.4.2
   (R)-Mevalonate-5-diphosphate + ADP ⇌ H(+) + ATP + (R)-5-phosphonatomevalonate(3-)  (intracellular)

5. ATP:(R)-mevalonate 5-phosphotransferase (MNXR3507_i), EC 2.7.1.36
   H(+) + (R)-5-phosphonatomevalonate(3-) + ADP ⇌ ATP + (R)-mevalonate  (intracellular)
   Genes: CA2559_RS04620 or MetaCyc_GHTE_935_MONOMER

6. (R)-Mevalonate:NAD+ oxidoreductase (CoA-acetylating) (MNXR14942_i), EC 1.1.1.88
   2 H(+) + 2 NADH(2-) + (3S)-3-hydroxy-3-methylglutaryl-CoA(5-) ⇌ CoA + (R)-mevalonate + 2 NAD(+)  (intracellular)
   Genes: CA2559_RS04205

7. (R)-Mevalonate:NADP+ oxidoreductase (CoA acylating) (MNXR2981_i), EC 1.1.1.34
   2 H(+) + (3S)-3-hydroxy-3-methylglutaryl-CoA(5-) + 2 NADPH ⇌ CoA + (R)-mevalonate + 2 NADP(+)  (intracellular)
   Genes: CA2559_RS04205 or MetaCyc_GHTE_851_MONOMER

8. 2-trans,6-trans-farnesol:NADP+ 1-oxidoreductase (MNXR7098_i), EC 1.1.1.216
   H(+) + (2E,6E)-farnesal + NADPH ⇌ (2E,6E)-farnesol + NADP(+)  (intracellular)

9. Isopentenyl-diphosphate delta3-delta2-isomerase (MNXR55657_i), EC 5.3.3.2
   Dimethylallyl diphosphate ⇌ Isopentenyl diphosphate  (intracellular)
   Genes: idi or MetaCyc_GHTE_2745_MONOMER

10. GPPSYN-RXN (MNXR55238_i), EC 2.5.1.1, 2.5.1.10, 2.5.1.29
   Dimethylallyl diphosphate + Isopentenyl diphosphate ⇌ Geranyl diphosphate + diphosphate(3-)  (intracellular)
   Genes: CA2559_RS02000

11. Geranyl-diphosphate:isopentenyl-diphosphate geranyltrans-transferase (MNXR55607_i), EC 2.5.1.1, 2.5.1.10, 2.5.1.29
   Geranyl diphosphate + Isopentenyl diphosphate ⇌ diphosphate(3-) + Farnesyl diphosphate  (intracellular)
   Genes: CA2559_RS02000

12. (2E,6E)-farnesyl-diphosphate:isopentenyl-diphosphate cistransferase (adding 8 isopentenyl units) (MNXR55990_i), EC 2.5.1.31
   Farnesyl diphosphate + 8 Isopentenyl diphosphate ⇌ 8 diphosphate(3-) + Undecaprenyl diphosphate  (intracellular)
   Genes: CA2559_RS04340

13. trans,trans-Farnesyl-diphosphate:isopentenyl-diphosphate farnesyltranstransferase (MNXR55435_i), EC 2.5.1.29
   Farnesyl diphosphate + Isopentenyl diphosphate ⇌ diphosphate(3-) + Geranylgeranyl diphosphate  (intracellular)
   Genes: CA2559_RS02000

14. (2E,6E)-farnesyl-diphosphate:isopentenyl-diphosphate farnesyltranstransferase (adding 5 isopentenyl units) (MNXR55805_i), EC 2.5.1.90
   Farnesyl diphosphate + 5 Isopentenyl diphosphate ⇌ 5 diphosphate(3-) + all-trans-Octaprenyl diphosphate  (intracellular)
   Genes: CA2559_RS05450

15. CAAX protease (MNXR61243_i), EC 3.4.22.-, 3.4.24.84
   H2O + S-Farnesyl protein ⇌ a peptide + Protein C-terminal S-farnesyl-L-cysteine  (intracellular)
   Genes: CA2559_RS08690